EMBL GEMs Nocardia soli Y48: Cell Envelope Biosynthesis
Organism: Nocardia soli Y48
112 reactions and 55 genes.
The model file names no subsystems; reactions are grouped by the subsystem or pathway that their identifiers have in BiGG, VMH, KEGG or MetaCyc, so a group may be only a fragment of its pathway.

1. 3-oxoacyl-[acyl-carrier-protein] reductase (n-C4:0), EC 1.1.1.100
   Acetoacetyl-ACP + H+ + NADPH <=> (3R)-3-Hydroxyacyl-[acyl-carrier protein] + NADP+  (cytosol)
   Genes: WP_071926876.1 or WP_071928094.1

2. 3-hydroxyacyl-[acyl-carrier-protein] dehydratase (n-C4:0), EC 4.2.1.58
   (3R)-3-Hydroxyacyl-[acyl-carrier protein] => But-2-enoyl-[acyl-carrier protein] + H2O  (cytosol)
   Genes: WP_071927563.1

3. Enoyl-[acyl-carrier-protein] reductase (NADH) (n-C4:0), EC 2.3.1.-
   But-2-enoyl-[acyl-carrier protein] + H+ + NADH => Butyryl-ACP (n-C4:0ACP) + NAD+  (cytosol)
   Genes: WP_071931515.1

4. 3-oxoacyl-[acyl-carrier-protein] synthase (n-C6:0), EC 2.3.1.86
   Butyryl-ACP (n-C4:0ACP) + H+ + Malonyl-[acyl-carrier protein] => 3-Oxohexanoyl-[acyl-carrier protein] + Acyl carrier protein + CO2  (cytosol)
   Genes: WP_071927392.1 or WP_071928531.1

5. 3-oxoacyl-[acyl-carrier-protein] reductase (n-C6:0), EC 2.3.1.86
   3-Oxohexanoyl-[acyl-carrier protein] + H+ + NADPH <=> (R)-3-Hydroxyhexanoyl-[acyl-carrier protein] + NADP+  (cytosol)
   Genes: WP_071926876.1 or WP_071928094.1

6. 3-hydroxyacyl-[acyl-carrier-protein] dehydratase (n-C6:0), EC 4.2.1.59
   (R)-3-Hydroxyhexanoyl-[acyl-carrier protein] => H2O + Trans-Hex-2-enoyl-[acyl-carrier protein]  (cytosol)
   Genes: WP_071927563.1

7. Enoyl-[acyl-carrier-protein] reductase (NADH) (n-C6:0), EC 2.3.1.-
   H+ + NADH + Trans-Hex-2-enoyl-[acyl-carrier protein] => Hexanoyl-ACP (n-C6:0ACP) + NAD+  (cytosol)
   Genes: WP_071931515.1

8. 3-oxoacyl-[acyl-carrier-protein] synthase (n-C8:0), EC 2.3.1.86
   H+ + Hexanoyl-ACP (n-C6:0ACP) + Malonyl-[acyl-carrier protein] => 3-Oxooctanoyl-[acyl-carrier protein] + Acyl carrier protein + CO2  (cytosol)
   Genes: WP_071927392.1 or WP_071928531.1

9. 3-oxoacyl-[acyl-carrier-protein] reductase (n-C8:0), EC 2.3.1.86
   3-Oxooctanoyl-[acyl-carrier protein] + H+ + NADPH <=> (R)-3-Hydroxyoctanoyl-[acyl-carrier protein] + NADP+  (cytosol)
   Genes: WP_071926876.1 or WP_071928094.1

10. 3-hydroxyacyl-[acyl-carrier-protein] dehydratase (n-C8:0), EC 4.2.1.59
   (R)-3-Hydroxyoctanoyl-[acyl-carrier protein] => H2O + Trans-Oct-2-enoyl-[acyl-carrier protein]  (cytosol)
   Genes: WP_071927563.1

11. Enoyl-[acyl-carrier-protein] reductase (NADH) (n-C8:0), EC 2.3.1.-
   H+ + NADH + Trans-Oct-2-enoyl-[acyl-carrier protein] => NAD+ + Octanoyl-ACP (n-C8:0ACP)  (cytosol)
   Genes: WP_071931515.1

12. 3-oxoacyl-[acyl-carrier-protein] synthase (n-C10:0), EC 2.3.1.86
   H+ + Malonyl-[acyl-carrier protein] + Octanoyl-ACP (n-C8:0ACP) => 3-Oxodecanoyl-[acyl-carrier protein] + Acyl carrier protein + CO2  (cytosol)
   Genes: WP_071927392.1 or WP_071928531.1

13. 3-oxoacyl-[acyl-carrier-protein] reductase (n-C10:0), EC 2.3.1.86
   3-Oxodecanoyl-[acyl-carrier protein] + H+ + NADPH <=> (R)-3-Hydroxydecanoyl-[acyl-carrier protein] + NADP+  (cytosol)
   Genes: WP_071926876.1 or WP_071928094.1

14. 3-hydroxyacyl-[acyl-carrier-protein] dehydratase (n-C10:0), EC 4.2.1.59
   (R)-3-Hydroxydecanoyl-[acyl-carrier protein] => H2O + Trans-Dec-2-enoyl-[acyl-carrier protein]  (cytosol)
   Genes: WP_071927563.1

15. Enoyl-[acyl-carrier-protein] reductase (NADH) (n-C10:0), EC 2.3.1.-
   H+ + NADH + Trans-Dec-2-enoyl-[acyl-carrier protein] => Decanoyl-ACP (n-C10:0ACP) + NAD+  (cytosol)
   Genes: WP_071931515.1

16. 3-oxoacyl-[acyl-carrier-protein] synthase (n-C12:0), EC 2.3.1.86
   Decanoyl-ACP (n-C10:0ACP) + H+ + Malonyl-[acyl-carrier protein] => 3-Oxododecanoyl-[acyl-carrier protein] + Acyl carrier protein + CO2  (cytosol)
   Genes: WP_071927392.1 or WP_071928531.1

17. 3-oxoacyl-[acyl-carrier-protein] reductase (n-C12:0), EC 2.3.1.86
   3-Oxododecanoyl-[acyl-carrier protein] + H+ + NADPH <=> (R)-3-Hydroxydodecanoyl-[acyl-carrier protein] + NADP+  (cytosol)
   Genes: WP_071926876.1 or WP_071928094.1

18. 3-hydroxyacyl-[acyl-carrier-protein] dehydratase (n-C12:0), EC 4.2.1.59
   (R)-3-Hydroxydodecanoyl-[acyl-carrier protein] => H2O + Trans-Dodec-2-enoyl-[acyl-carrier protein]  (cytosol)
   Genes: WP_071927563.1

19. Enoyl-[acyl-carrier-protein] reductase (NADH) (n-C12:0), EC 2.3.1.-
   H+ + NADH + Trans-Dodec-2-enoyl-[acyl-carrier protein] => Dodecanoyl-ACP (n-C12:0ACP) + NAD+  (cytosol)
   Genes: WP_071931515.1

20. 3-oxoacyl-[acyl-carrier-protein] synthase (n-C14:0), EC 2.3.1.86
   Dodecanoyl-ACP (n-C12:0ACP) + H+ + Malonyl-[acyl-carrier protein] => 3-Oxotetradecanoyl-[acyl-carrier protein] + Acyl carrier protein + CO2  (cytosol)
   Genes: WP_071927392.1 or WP_071928531.1

21. 3-oxoacyl-[acyl-carrier-protein] reductase (n-C14:0), EC 2.3.1.86
   3-Oxotetradecanoyl-[acyl-carrier protein] + H+ + NADPH <=> (R)-3-Hydroxytetradecanoyl-[acyl-carrier protein] + NADP+  (cytosol)
   Genes: WP_071926876.1 or WP_071928094.1

22. 3-hydroxyacyl-[acyl-carrier-protein] dehydratase (n-C14:0), EC 4.2.1.59
   (R)-3-Hydroxytetradecanoyl-[acyl-carrier protein] => H2O + Trans-Tetradec-2-enoyl-[acyl-carrier protein]  (cytosol)
   Genes: WP_071927563.1

23. Enoyl-[acyl-carrier-protein] reductase (NADH) (n-C14:0), EC 2.3.1.-
   H+ + NADH + Trans-Tetradec-2-enoyl-[acyl-carrier protein] => Myristoyl-ACP (n-C14:0ACP) + NAD+  (cytosol)
   Genes: WP_071931515.1

24. 3-oxoacyl-[acyl-carrier-protein] synthase (n-C16:0), EC 2.3.1.86
   H+ + Malonyl-[acyl-carrier protein] + Myristoyl-ACP (n-C14:0ACP) => 3-Oxohexadecanoyl-[acyl-carrier protein] + Acyl carrier protein + CO2  (cytosol)
   Genes: WP_071927392.1 or WP_071928531.1

25. 3-oxoacyl-[acyl-carrier-protein] reductase (n-C16:0), EC 2.3.1.86
   3-Oxohexadecanoyl-[acyl-carrier protein] + H+ + NADPH <=> R-3-hydroxypalmitoyl-[acyl-carrier protein] + NADP+  (cytosol)
   Genes: WP_071926876.1 or WP_071928094.1

26. 3-hydroxyacyl-[acyl-carrier-protein] dehydratase (n-C16:0), EC 4.2.1.59
   R-3-hydroxypalmitoyl-[acyl-carrier protein] => H2O + Trans-Hexadec-2-enoyl-[acyl-carrier protein]  (cytosol)
   Genes: WP_071927563.1

27. Enoyl-[acyl-carrier-protein] reductase (NADH) (n-C16:0), EC 1.3.1.9
   H+ + NADH + Trans-Hexadec-2-enoyl-[acyl-carrier protein] => NAD+ + Palmitoyl-ACP (n-C16:0ACP)  (cytosol)
   Genes: WP_071931515.1

28. 3-oxoacyl-[acyl-carrier-protein] synthase (n-C18:0), EC 2.3.1.41
   H+ + Malonyl-[acyl-carrier protein] + Palmitoyl-ACP (n-C16:0ACP) => 3-Oxooctadecanoyl-[acyl-carrier protein] + Acyl carrier protein + CO2  (cytosol)
   Genes: WP_071927392.1 or WP_071928531.1

29. 3-oxoacyl-[acyl-carrier-protein] reductase (n-C18:0), EC 1.1.1.100
   3-Oxooctadecanoyl-[acyl-carrier protein] + H+ + NADPH <=> (R)-3-Hydroxyoctadecanoyl-[acyl-carrier protein] + NADP+  (cytosol)
   Genes: WP_071926876.1 or WP_071928094.1

30. 3-hydroxyacyl-[acyl-carrier-protein] dehydratase (n-C18:0), EC 4.2.1.61
   (R)-3-Hydroxyoctadecanoyl-[acyl-carrier protein] => H2O + Trans-octadec-2-enoyl-[acyl-carrier protein]  (cytosol)
   Genes: WP_071927563.1

31. Enoyl-[acyl-carrier-protein] reductase (NADH) (n-C18:0), EC 1.3.1.9
   H+ + NADH + Trans-octadec-2-enoyl-[acyl-carrier protein] => NAD+ + Octadecanoyl-ACP (n-C18:0ACP)  (cytosol)
   Genes: WP_071931515.1

32. Acyl-[acyl-carrier-protein] synthetase (n-C14:0), EC 6.2.1.20
   Acyl carrier protein + ATP + Tetradecanoate (n-C14:0) => AMP + Myristoyl-ACP (n-C14:0ACP) + Diphosphate  (cytosol)
   Genes: WP_071928421.1 or WP_071931663.1

33. Acyl-[acyl-carrier-protein] synthetase  (n-C14:1), EC 6.2.1.20
   Acyl carrier protein + ATP + Tetradecenoate (n-C14:1) => AMP + Diphosphate + Cis-tetradec-7-enoyl-[acyl-carrier protein] (n-C14:1)  (cytosol)
   Genes: WP_071928421.1 or WP_071931663.1

34. 3-oxoacyl-[acyl-carrier-protein] synthase (n-C16:1), EC 2.3.1.41
   H+ + Malonyl-[acyl-carrier protein] + Cis-tetradec-7-enoyl-[acyl-carrier protein] (n-C14:1) => 3-oxo-cis-palm-9-eoyl-[acyl-carrier protein] + Acyl carrier protein + CO2  (cytosol)
   Genes: WP_071927392.1 or WP_071928531.1

35. 3-oxoacyl-[acyl-carrier-protein] reductase (n-C16:1), EC 1.1.1.100
   3-oxo-cis-palm-9-eoyl-[acyl-carrier protein] + H+ + NADPH => (R)-3-hydroxy-cis-palm-9-eoyl-[acyl-carrier protein] + NADP+  (cytosol)
   Genes: WP_071926876.1 or WP_071928094.1

36. 3-hydroxyacyl-[acyl-carrier-protein] dehydratase (n-C16:1), EC 4.2.1.61
   (R)-3-hydroxy-cis-palm-9-eoyl-[acyl-carrier protein] => H2O + Trans-3-cis-9-palmitoleoyl-[acyl-carrier protein]  (cytosol)
   Genes: WP_071927563.1

37. Enoyl-[acyl-carrier-protein] reductase (NADH) (n-C16:1), EC 1.3.1.9
   H+ + NADH + Trans-3-cis-9-palmitoleoyl-[acyl-carrier protein] => Cis-hexadec-9-enoyl-[acyl-carrier protein] (n-C16:1) + NAD+  (cytosol)
   Genes: WP_071931515.1

38. 3-oxoacyl-[acyl-carrier-protein] synthase (n-C18:1), EC 2.3.1.179
   H+ + Cis-hexadec-9-enoyl-[acyl-carrier protein] (n-C16:1) + Malonyl-[acyl-carrier protein] => 3-oxo-cis-vacc-11-enoyl-[acyl-carrier protein] + Acyl carrier protein + CO2  (cytosol)
   Genes: WP_071927392.1 or WP_071928531.1

39. 3-oxoacyl-[acyl-carrier-protein] reductase (n-C18:1), EC 1.1.1.100
   3-oxo-cis-vacc-11-enoyl-[acyl-carrier protein] + H+ + NADPH => (R)-3-hydroxy-cis-vacc-11-enoyl-[acyl-carrier protein] + NADP+  (cytosol)
   Genes: WP_071926876.1 or WP_071928094.1

40. 3-hydroxyacyl-[acyl-carrier-protein] dehydratase (n-C18:1), EC 4.2.1.61
   (R)-3-hydroxy-cis-vacc-11-enoyl-[acyl-carrier protein] => H2O + Trans-3-cis-11-vacceoyl-[acyl-carrier protein]  (cytosol)
   Genes: WP_071927563.1

41. Enoyl-[acyl-carrier-protein] reductase (NADH) (n-C18:1), EC 1.3.1.9
   H+ + NADH + Trans-3-cis-11-vacceoyl-[acyl-carrier protein] => NAD+ + Cis-octadec-11-enoyl-[acyl-carrier protein] (n-C18:1)  (cytosol)
   Genes: WP_071931515.1

42. Acyl-[acyl-carrier-protein] synthetase  (n-C16:0), EC 6.2.1.20
   Acyl carrier protein + ATP + Hexadecanoate (n-C16:0) => AMP + Palmitoyl-ACP (n-C16:0ACP) + Diphosphate  (cytosol)
   Genes: WP_071928421.1 or WP_071931663.1

43. Acyl-[acyl-carrier-protein] synthetase  (n-C16:1)
   Acyl carrier protein + ATP + Hexadecenoate (n-C16:1) => AMP + Cis-hexadec-9-enoyl-[acyl-carrier protein] (n-C16:1) + Diphosphate  (cytosol)
   Genes: WP_071928421.1 or WP_071931663.1

44. Acyl-[acyl-carrier-protein] synthetase  (n-C18:1)
   Acyl carrier protein + ATP + Octadecenoate (n-C18:1) => AMP + Cis-octadec-11-enoyl-[acyl-carrier protein] (n-C18:1) + Diphosphate  (cytosol)
   Genes: WP_071928421.1 or WP_071931663.1

45. Acyl-[acyl-carrier-protein] synthetase  (n-C18:0), EC 6.2.1.20
   Acyl carrier protein + ATP + Octadecanoate (n-C18:0) => AMP + Octadecanoyl-ACP (n-C18:0ACP) + Diphosphate  (cytosol)
   Genes: WP_071928421.1 or WP_071931663.1

46. Acyl-[acyl-carrier-protein] synthetase  (n-C12:0), EC 6.2.1.
   Acyl carrier protein + ATP + Dodecanoate (n-C12:0) => AMP + Dodecanoyl-ACP (n-C12:0ACP) + Diphosphate  (cytosol)
   Genes: WP_071928421.1 or WP_071931663.1

47. Acyl-[acyl-carrier-protein] synthetase  (n-C10:0), EC 6.2.1.20
   Acyl carrier protein + ATP + Decanoate (n-C10:0) => AMP + Decanoyl-ACP (n-C10:0ACP) + Diphosphate  (cytosol)
   Genes: WP_071928421.1 or WP_071931663.1

48. Acyl-[acyl-carrier-protein] synthetase  (n-C8:0), EC 6.2.1.
   Acyl carrier protein + ATP + Octanoate (n-C8:0) => AMP + Octanoyl-ACP (n-C8:0ACP) + Diphosphate  (cytosol)
   Genes: WP_071928421.1 or WP_071931663.1

49. Trans-2-decenoyl-ACP isomerase
   Trans-Dec-2-enoyl-[acyl-carrier protein] <=> Cis-dec-3-enoyl-[acyl-carrier protein] (n-C10:1)  (cytosol)
   Genes: WP_071927563.1

50. 3-oxoacyl-[acyl-carrier-protein] synthase (n-C12:1), EC 2.3.1.41
   Cis-dec-3-enoyl-[acyl-carrier protein] (n-C10:1) + H+ + Malonyl-[acyl-carrier protein] => 3-oxo-cis-dodec-5-enoyl-[acyl-carrier protein] + Acyl carrier protein + CO2  (cytosol)
   Genes: WP_071927392.1 or WP_071928531.1

51. 3-oxoacyl-[acyl-carrier-protein] reductase (n-C12:1), EC 1.1.1.100
   3-oxo-cis-dodec-5-enoyl-[acyl-carrier protein] + H+ + NADPH => (R)-3-hydroxy-cis-dodec-5-enoyl-[acyl-carrier protein] + NADP+  (cytosol)
   Genes: WP_071926876.1 or WP_071928094.1

52. 3-hydroxyacyl-[acyl-carrier-protein] dehydratase (n-C12:1), EC 4.2.1.61
   (R)-3-hydroxy-cis-dodec-5-enoyl-[acyl-carrier protein] => H2O + Trans-3-cis-5-dodecenoyl-[acyl-carrier protein]  (cytosol)
   Genes: WP_071927563.1

53. Enoyl-[acyl-carrier-protein] reductase (NADH) (n-C12:1), EC 1.3.1.9
   H+ + NADH + Trans-3-cis-5-dodecenoyl-[acyl-carrier protein] => Cis-dodec-5-enoyl-[acyl-carrier protein] (n-C12:1) + NAD+  (cytosol)
   Genes: WP_071931515.1

54. 3-oxoacyl-[acyl-carrier-protein] synthase (n-C14:1), EC 2.3.1.41
   Cis-dodec-5-enoyl-[acyl-carrier protein] (n-C12:1) + H+ + Malonyl-[acyl-carrier protein] => 3-oxo-cis-myristol-7-eoyl-[acyl-carrier protein] + Acyl carrier protein + CO2  (cytosol)
   Genes: WP_071927392.1 or WP_071928531.1

55. 3-oxoacyl-[acyl-carrier-protein] reductase (n-C14:1), EC 1.1.1.100
   3-oxo-cis-myristol-7-eoyl-[acyl-carrier protein] + H+ + NADPH => (R)-3-hydroxy-cis-myristol-7-eoyl-[acyl-carrier protein] + NADP+  (cytosol)
   Genes: WP_071926876.1 or WP_071928094.1

56. 3-hydroxyacyl-[acyl-carrier-protein] dehydratase (n-C14:1), EC 4.2.1.61
   (R)-3-hydroxy-cis-myristol-7-eoyl-[acyl-carrier protein] => H2O + Trans-3-cis-7-myristoleoyl-[acyl-carrier protein]  (cytosol)
   Genes: WP_071927563.1

57. Enoyl-[acyl-carrier-protein] reductase (NADH) (n-C14:1), EC 1.3.1.9
   H+ + NADH + Trans-3-cis-7-myristoleoyl-[acyl-carrier protein] => NAD+ + Cis-tetradec-7-enoyl-[acyl-carrier protein] (n-C14:1)  (cytosol)
   Genes: WP_071931515.1

58. D-alanine-D-alanine ligase (reversible), EC 6.3.2.4
   2 D-Alanine + ATP <=> ADP + D-Alanyl-D-alanine + H+ + Phosphate  (cytosol)
   Genes: WP_071929320.1

59. UDP-N-acetylmuramoyl-L-alanyl-D-glutamyl-meso-2,6-diaminopimeloyl-D-alanyl-D-alanine synthetase, EC 6.3.2.10
   D-Alanyl-D-alanine + ATP + UDP-N-acetylmuramoyl-L-alanyl-D-gamma-glutamyl-meso-2,6-diaminopimelate => ADP + H+ + Phosphate + UDP-N-acetylmuramoyl-L-alanyl-D-glutamyl-meso-2,6-diaminopimeloyl-D-alanyl-D-alanine  (cytosol)
   Genes: WP_071927272.1

60. Phospho-N-acetylmuramoyl-pentapeptide-transferase (meso-2,6-diaminopimelate), EC 2.7.8.13
   Undecaprenyl phosphate + UDP-N-acetylmuramoyl-L-alanyl-D-glutamyl-meso-2,6-diaminopimeloyl-D-alanyl-D-alanine => Undecaprenyl-diphospho-N-acetylmuramoyl-L-alanyl-D-glutamyl-meso-2,6-diaminopimeloyl-D-alanyl-D-alanine + UMP  (cytosol)
   Genes: WP_071927273.1

61. UDP-N-acetylglucosamine-N-acetylmuramyl-(pentapeptide)pyrophosphoryl-undecaprenol N-acetylglucosamine transferase, EC 2.4.1.227
   UDP-N-acetyl-D-glucosamine + Undecaprenyl-diphospho-N-acetylmuramoyl-L-alanyl-D-glutamyl-meso-2,6-diaminopimeloyl-D-alanyl-D-alanine => H+ + Undecaprenyl-diphospho-N-acetylmuramoyl-(N-acetylglucosamine)-L-ala-D-glu-meso-2,6-diaminopimeloyl-D-ala-D-ala + UDP  (cytosol)
   Genes: WP_071927276.1

62. PBP substrate translocator
   Undecaprenyl-diphospho-N-acetylmuramoyl-(N-acetylglucosamine)-L-ala-D-glu-meso-2,6-diaminopimeloyl-D-ala-D-ala [cytosol] <=> Undecaprenyl-diphospho-N-acetylmuramoyl-(N-acetylglucosamine)-L-ala-D-glu-meso-2,6-diaminopimeloyl-D-ala-D-ala [extracellular space]

63. Ethanolamine ammonia-lyase, EC 4.3.1.7
   Ethanolamine => Acetaldehyde + Ammonium  (cytosol)
   Genes: WP_071929982.1 and WP_071929983.1

64. Fatty-acid-CoA ligase (decanoate transport via vectoral Co-A coupling)
   ATP [cytosol] + CoA [cytosol] + Decanoate (n-C10:0) [periplasm] + H+ [periplasm] => AMP [cytosol] + Decanoyl-CoA (n-C10:0CoA) [cytosol] + H+ [cytosol] + Diphosphate [cytosol]
   Genes: WP_071926394.1 or WP_071926840.1 or WP_071927871.1 or WP_071928533.1 or WP_071928775.1 or WP_071929281.1 or WP_071930260.1 or WP_071931705.1 or WP_084759787.1 or WP_084760775.1

65. Fatty-acid-CoA thioesterase (decanoate), EC 3.1.2.2
   Decanoyl-CoA (n-C10:0CoA) + H2O => CoA + Decanoate (n-C10:0) + H+  (cytosol)
   Genes: WP_071928796.1

66. Fatty-acid-CoA ligase (dodecanoate transport via vectoral Co-A coupling)
   ATP [cytosol] + CoA [cytosol] + Dodecanoate (n-C12:0) [periplasm] + H+ [periplasm] => AMP [cytosol] + Dodecanoyl-CoA (n-C12:0CoA) [cytosol] + H+ [cytosol] + Diphosphate [cytosol]
   Genes: WP_071926394.1 or WP_071926840.1 or WP_071927871.1 or WP_071928533.1 or WP_071928775.1 or WP_071929281.1 or WP_071930260.1 or WP_071931705.1 or WP_084759787.1 or WP_084760775.1

67. Fatty-acid-CoA thioesterase (dodecanoate), EC 3.1.2.2
   Dodecanoyl-CoA (n-C12:0CoA) + H2O => CoA + Dodecanoate (n-C12:0) + H+  (cytosol)
   Genes: WP_071928796.1

68. Fatty-acid-CoA ligase (tetradecanoate transport via vectoral Co-A coupling)
   ATP [cytosol] + CoA [cytosol] + H+ [periplasm] + Tetradecanoate (n-C14:0) [periplasm] => AMP [cytosol] + H+ [cytosol] + Diphosphate [cytosol] + Tetradecanoyl-CoA (n-C14:0CoA) [cytosol]
   Genes: WP_071926394.1 or WP_071926840.1 or WP_071927871.1 or WP_071928533.1 or WP_071928775.1 or WP_071929281.1 or WP_071930260.1 or WP_071931705.1 or WP_084759787.1 or WP_084760775.1

69. Fatty-acid-CoA thioesterase (tetradecanoate), EC 3.1.2.2
   H2O + Tetradecanoyl-CoA (n-C14:0CoA) => CoA + H+ + Tetradecanoate (n-C14:0)  (cytosol)
   Genes: WP_071928796.1 or WP_084760761.1

70. Fatty-acid-CoA ligase (tetradecenoate transport via vectoral Co-A coupling)
   ATP [cytosol] + CoA [cytosol] + H+ [periplasm] + Tetradecenoate (n-C14:1) [periplasm] => AMP [cytosol] + H+ [cytosol] + Diphosphate [cytosol] + Tetradecenoyl-CoA (n-C14:1CoA) [cytosol]
   Genes: WP_071926394.1 or WP_071926840.1 or WP_071927871.1 or WP_071928533.1 or WP_071928775.1 or WP_071930260.1 or WP_071931705.1 or WP_084759787.1 or WP_084760775.1

71. Fatty-acid-CoA thioesterase (tetradecenoate)
   H2O + Tetradecenoyl-CoA (n-C14:1CoA) => CoA + H+ + Tetradecenoate (n-C14:1)  (cytosol)
   Genes: WP_071928796.1

72. Fatty-acid-CoA ligase (hexadecanoate transport via vectoral Co-A coupling)
   ATP [cytosol] + CoA [cytosol] + H+ [periplasm] + Hexadecanoate (n-C16:0) [periplasm] => AMP [cytosol] + H+ [cytosol] + Palmitoyl-CoA (n-C16:0CoA) [cytosol] + Diphosphate [cytosol]
   Genes: WP_071926394.1 or WP_071926840.1 or WP_071927871.1 or WP_071928533.1 or WP_071928775.1 or WP_071929281.1 or WP_071930260.1 or WP_071931705.1 or WP_084759787.1 or WP_084760775.1

73. Fatty-acid-CoA thioesterase (hexadecanoate), EC 3.1.2.22
   H2O + Palmitoyl-CoA (n-C16:0CoA) => CoA + H+ + Hexadecanoate (n-C16:0)  (cytosol)
   Genes: WP_071928796.1 or WP_084760761.1

74. Fatty-acid-CoA ligase (hexadecenoate transport via vectoral Co-A coupling)
   ATP [cytosol] + CoA [cytosol] + H+ [periplasm] + Hexadecenoate (n-C16:1) [periplasm] => AMP [cytosol] + H+ [cytosol] + Hexadecenoyl-CoA (n-C16:1CoA) [cytosol] + Diphosphate [cytosol]
   Genes: WP_071926394.1 or WP_071926840.1 or WP_071927871.1 or WP_071928533.1 or WP_071928775.1 or WP_071930260.1 or WP_071931705.1 or WP_084759787.1 or WP_084760775.1

75. Fatty-acid-CoA thioesterase (hexadecenoate)
   H2O + Hexadecenoyl-CoA (n-C16:1CoA) => CoA + H+ + Hexadecenoate (n-C16:1)  (cytosol)
   Genes: WP_071928796.1

76. Fatty-acid-CoA ligase (octadecanoate transport via vectoral Co-A coupling)
   ATP [cytosol] + CoA [cytosol] + H+ [periplasm] + Octadecanoate (n-C18:0) [periplasm] => AMP [cytosol] + H+ [cytosol] + Diphosphate [cytosol] + Stearoyl-CoA (n-C18:0CoA) [cytosol]
   Genes: WP_071926394.1 or WP_071926840.1 or WP_071927871.1 or WP_071928533.1 or WP_071928775.1 or WP_071930260.1 or WP_071931705.1 or WP_084759787.1 or WP_084760775.1

77. Fatty-acid-CoA thioesterase (octadecanoate), EC 3.1.2.2
   H2O + Stearoyl-CoA (n-C18:0CoA) => CoA + H+ + Octadecanoate (n-C18:0)  (cytosol)
   Genes: WP_071928796.1 or WP_084760761.1

78. Fatty-acid-CoA ligase (octadecenoate transport via vectoral Co-A coupling)
   ATP [cytosol] + CoA [cytosol] + H+ [periplasm] + Octadecenoate (n-C18:1) [periplasm] => AMP [cytosol] + H+ [cytosol] + Octadecenoyl-CoA (n-C18:1CoA) [cytosol] + Diphosphate [cytosol]
   Genes: WP_071926394.1 or WP_071926840.1 or WP_071927871.1 or WP_071928533.1 or WP_071928775.1 or WP_071930260.1 or WP_071931705.1 or WP_084759787.1 or WP_084760775.1

79. Fatty-acid-CoA thioesterase (octadecenoate)
   H2O + Octadecenoyl-CoA (n-C18:1CoA) => CoA + H+ + Octadecenoate (n-C18:1)  (cytosol)
   Genes: WP_071928796.1

80. Fatty-acid-CoA ligase (hexanoate transport via vectoral Co-A coupling)
   ATP [cytosol] + CoA [cytosol] + H+ [periplasm] + Hexanoate (n-C6:0) [periplasm] => AMP [cytosol] + H+ [cytosol] + Hexanoyl-CoA (n-C6:0CoA) [cytosol] + Diphosphate [cytosol]
   Genes: WP_071926394.1 or WP_071926840.1 or WP_071927871.1 or WP_071928533.1 or WP_071928775.1 or WP_071929281.1 or WP_071930260.1 or WP_071931705.1 or WP_084759787.1 or WP_084760775.1

81. Fatty-acid-CoA thioesterase (hexanoate)
   H2O + Hexanoyl-CoA (n-C6:0CoA) => CoA + H+ + Hexanoate (n-C6:0)  (cytosol)
   Genes: WP_071928796.1

82. Fatty-acid-CoA ligase (octanoate transport via vectoral Co-A coupling)
   ATP [cytosol] + CoA [cytosol] + H+ [periplasm] + Octanoate (n-C8:0) [periplasm] => AMP [cytosol] + H+ [cytosol] + Octanoyl-CoA (n-C8:0CoA) [cytosol] + Diphosphate [cytosol]
   Genes: WP_071926394.1 or WP_071926840.1 or WP_071927871.1 or WP_071928533.1 or WP_071928775.1 or WP_071929281.1 or WP_071930260.1 or WP_071931705.1 or WP_084759787.1 or WP_084760775.1

83. Fatty-acid-CoA thioesterase (octanoate)
   H2O + Octanoyl-CoA (n-C8:0CoA) => CoA + H+ + Octanoate (n-C8:0)  (cytosol)
   Genes: WP_071928796.1

84. Glucosamine-1-phosphate N-acetyltransferase, EC 2.3.1.157
   Acetyl-CoA + D-Glucosamine 1-phosphate => N-Acetyl-D-glucosamine 1-phosphate + CoA + H+  (cytosol)
   Genes: WP_071930042.1 or WP_071930160.1

85. UDP-N-acetylglucosamine diphosphorylase, EC 2.7.7.23
   N-Acetyl-D-glucosamine 1-phosphate + H+ + UTP => Diphosphate + UDP-N-acetyl-D-glucosamine  (cytosol)
   Genes: WP_071930042.1 or WP_071930160.1

86. UDP-N-acetylglucosamine 1-carboxyvinyltransferase, EC 2.5.1.7
   Phosphoenolpyruvate + UDP-N-acetyl-D-glucosamine => Phosphate + UDP-N-acetyl-3-O-(1-carboxyvinyl)-D-glucosamine  (cytosol)
   Genes: WP_071926676.1

87. UDP-N-acetylenolpyruvoylglucosamine reductase, EC 1.3.1.98
   H+ + NADPH + UDP-N-acetyl-3-O-(1-carboxyvinyl)-D-glucosamine => NADP+ + UDP-N-acetylmuramate  (cytosol)
   Genes: WP_071932010.1

88. UDP-N-acetylmuramoyl-L-alanine synthetase, EC 6.3.2.8
   L-Alanine + ATP + UDP-N-acetylmuramate => ADP + H+ + Phosphate + UDP-N-acetylmuramoyl-L-alanine  (cytosol)
   Genes: WP_071927277.1

89. UDP-N-acetylmuramoyl-L-alanyl-D-glutamate synthetase, EC 6.3.2.9
   ATP + D-Glutamate + UDP-N-acetylmuramoyl-L-alanine => ADP + H+ + Phosphate + UDP-N-acetylmuramoyl-L-alanyl-D-glutamate  (cytosol)
   Genes: WP_071927274.1

90. UDP-N-acetylmuramoyl-L-alanyl-D-glutamyl-meso-2,6-diaminopimelate synthetase, EC 6.3.2.13
   Meso-2,6-Diaminoheptanedioate + ATP + UDP-N-acetylmuramoyl-L-alanyl-D-glutamate => ADP + H+ + Phosphate + UDP-N-acetylmuramoyl-L-alanyl-D-gamma-glutamyl-meso-2,6-diaminopimelate  (cytosol)
   Genes: WP_071925857.1 or WP_084760754.1

91. Alpha-D-glucose cytidylyltransferase, EC 2.7.7.33
   CTP + D-Glucose 1-phosphate + H+ <=> Diphosphate + CDP-glucose  (cytosol)
   Genes: WP_071928275.1

92. CDP glucose 4 6 dehydratase, EC 4.2.1.45
   CDP-glucose => H2O + CDP-4-dehydro-6-deoxy-D-glucose  (cytosol)

93. CDP 4 dehydro 6 deoxyglucose reductase
   H+ + NADH + CDP-4-dehydro-6-deoxy-D-glucose => H2O + NAD+ + CDP-4-dehydro-3-6-dideoxy-D-glucose  (cytosol)

94. CDP abequose synthase
   H+ + NADH + CDP-4-dehydro-3-6-dideoxy-D-glucose => NAD+ + CDP-abequose  (cytosol)

95. Abequosyl transferase
   CDP-abequose + Undecaprenyl diphosphate galactose-rhamnose-mannose => CDP + H+ + Undecaprenyl diphosphate galactose-rhamnose-mannose-abequose  (cytosol)

96. O-antigen Acetyl-Transferase
   Acetyl-CoA + Undecaprenyl diphosphate galactose-rhamnose-mannose-abequose => CoA + Undecaprenyl diphosphate galactose-rhamnose-mannose-abequose-acetyl  (cytosol)

97. Glucose-1-phosphate thymidylyltransferase, EC 2.7.7.24
   DTTP + D-Glucose 1-phosphate + H+ => DTDPglucose + Diphosphate  (cytosol)
   Genes: WP_071925793.1 or WP_071928275.1

98. DTDPglucose 4,6-dehydratase, EC 4.2.1.46
   DTDPglucose => DTDP-4-dehydro-6-deoxy-D-glucose + H2O  (cytosol)
   Genes: WP_071925795.1 or WP_071925800.1

99. DTDP-4-dehydrorhamnose 3,5-epimerase, EC 5.1.3.13
   DTDP-4-dehydro-6-deoxy-D-glucose => DTDP-4-dehydro-6-deoxy-L-mannose  (cytosol)
   Genes: WP_071925792.1 or WP_071928273.1

100. DTDP-4-dehydrorhamnose reductase, EC 1.1.1.133
   DTDP-4-dehydro-6-deoxy-L-mannose + H+ + NADPH => DTDP-L-rhamnose + NADP+  (cytosol)
   Genes: WP_071929780.1

101. Rhamnosyl transferase
   DTDP-L-rhamnose + Undecaprenyl diphosphate galactose => DTDP + H+ + Undecaprenyl diphosphate galactose-rhamnose  (cytosol)

102. Mannosyl transferase
   GDP-D-mannose + Undecaprenyl diphosphate galactose-rhamnose => GDP + H+ + Undecaprenyl diphosphate galactose-rhamnose-mannose  (cytosol)

103. UTP-glucose-1-phosphate uridylyltransferase (irreversible), EC 2.7.7.9
   D-Glucose 1-phosphate + H+ + UTP => Diphosphate + UDPglucose  (cytosol)
   Genes: WP_071927286.1 or WP_071931968.1

104. UDPglucose 6-dehydrogenase, EC 1.1.1.22
   H2O + 2 NAD+ + UDPglucose => 3 H+ + 2 NADH + UDP-D-glucuronate  (cytosol)
   Genes: WP_071930797.1

105. Glutamine-fructose-6-phosphate transaminase, EC 2.6.1.16
   D-Fructose 6-phosphate + L-Glutamine => D-Glucosamine 6-phosphate + L-Glutamate  (cytosol)
   Genes: WP_071926505.1 or WP_071928589.1 or WP_071930269.1

106. Phosphoglucosamine mutase, EC 5.4.2.10
   D-Glucosamine 1-phosphate <=> D-Glucosamine 6-phosphate  (cytosol)

107. Glutamate racemase, EC 5.1.1.3
   D-Glutamate <=> L-Glutamate  (cytosol)
   Genes: WP_071930475.1

108. Myo-inositol 1-phosphatase, EC 3.1.3.25
   H2O + 1D-myo-Inositol 1-phosphate => Myo-Inositol + Phosphate  (cytosol)
   Genes: WP_071927161.1 or WP_071927339.1 or WP_071929114.1 or WP_084760928.1

109. Undecaprenyl-diphosphatase
   H2O + Undecaprenyl diphosphate => H+ + Phosphate + Undecaprenyl phosphate  (cytosol)
   Genes: WP_071931567.1

110. Undecaprenol-phosphate galactosephosphotransferase
   2 H+ + Undecaprenyl phosphate + UDPgalactose => UMP + Undecaprenyl diphosphate galactose  (cytosol)

111. GDP-mannose phyrophosphatase, EC 3.6.1.21
   GDP-D-mannose + H2O => GMP + 2 H+ + D-Mannose 1-phosphate  (cytosol)
   Genes: WP_071930300.1

112. Mannose-1-phosphate guanylyltransferase (GDP), EC 2.7.7.22
   GDP + H+ + D-Mannose 1-phosphate => GDP-D-mannose + Phosphate  (cytosol)
   Genes: WP_071929782.1 or WP_071930042.1